Benzoate degradation in Aspergillus
Subsystem of OtherAsp_10_50_loc (panAsp-GEM), a genome-scale metabolic model of Aspergillus. It holds 3 reactions and 3 genes.

- Oxygen + Benzoate + [Reduced NADPH---hemoprotein reductase] <=> H2O + 4-Hydroxybenzoate + [Oxidized NADPH---hemoprotein reductase] in the cytoplasm. benzoate,[reduced NADPH---hemoprotein reductase]:oxygen oxidoreductase (4-hydroxylating) (EC 1.14.14.92), encoded by cluster_8213. Rhea 18036; KEGG R01295. Included by getKEGGModelForOrganism (using HMMs)
- Oxygen + Benzoate + [Reduced NADPH---hemoprotein reductase] <=> H2O + 4-Hydroxybenzoate + [Oxidized NADPH---hemoprotein reductase] in the cytoplasm. benzoate,[reduced NADPH---hemoprotein reductase]:oxygen oxidoreductase (4-hydroxylating) (EC 1.14.14.92), encoded by cluster_7559. Rhea 18036; KEGG R01295. Included by getKEGGModelForOrganism (using HMMs)
- Oxygen + Benzoate + [Reduced NADPH---hemoprotein reductase] <=> H2O + 4-Hydroxybenzoate + [Oxidized NADPH---hemoprotein reductase] in the cytoplasm. benzoate,[reduced NADPH---hemoprotein reductase]:oxygen oxidoreductase (4-hydroxylating) (EC 1.14.14.92), encoded by cluster_7867. Rhea 18036; KEGG R01295. Included by getKEGGModelForOrganism (using HMMs)